Pentose and glucuronate interconversions in Caldanaerobacter subterraneus subsp. tengcongensis MB4
Subsystem of KBase model GCF_000007085.1, a genome-scale metabolic model of Caldanaerobacter subterraneus subsp. tengcongensis MB4. It holds 4 reactions and 3 genes.
The model file names no subsystems; reactions are grouped by the subsystem or pathway that their identifiers have in BiGG, VMH, KEGG or MetaCyc, so a group may be only a fragment of its pathway.

- UTP + Glucose-1-phosphate <-> PPi + UDP-glucose in the cytosol. UTP:alpha-D-glucose-1-phosphate uridylyltransferase (EC 2.7.7.9), encoded by TTE_RS03510. KEGG R00289.
- D-Galacturonate <-> D-Tagaturonate in the cytosol. D-Galacturonate aldose-ketose-isomerase (EC 5.3.1.12), encoded by TTE_RS09290. KEGG R01983.
- NAD + D-Mannonate <-> NADH + H+ + D-Fructuronate in the cytosol. D-Mannonate:NAD+ 5-oxidoreductase (EC 1.1.1.57), encoded by TTE_RS09295. KEGG R02454.
- Glucuronate <-> D-Fructuronate in the cytosol. D-glucuronate aldose-ketose-isomerase (EC 5.3.1.12), encoded by TTE_RS09290. KEGG R01482.